Path2Models BMID000000141160: Reactions with no subsystem (part 3 of 3)
Organism: Campylobacter hominis (strain ATCC BAA-381 / LMG 19568 / NCTC 13146 / CH001A)
438 reactions and 253 genes.

- H(+) + NADH(2-) + a trans hex-2-enoyl-[acp] <=> a hexanoyl-[acp] + NAD(+) in the intracellular. MNXR23949_i (EC 1.3.1.9), no gene assigned.
- H(+) + a hexanoyl-[acp] + malonyl-CoA <=> CoA + CO(2) + a 3-oxo-octanoyl-[acp] in the intracellular. MNXR63793_i (EC 2.3.1.41), encoded by MetaCyc_GHCX_231_MONOMER or MetaCyc_GHCX_1496_MONOMER.
- H(+) + NADH(2-) + a trans dodec-2-enoyl-[acp] <=> a dodecanoyl-[acp] + NAD(+) in the intracellular. MNXR23952_i (EC 1.3.1.9), no gene assigned.
- H(+) + NADH(2-) + a trans-Δ2-decenoyl-[acp] <=> a decanoyl-[acp] + NAD(+) in the intracellular. MNXR23951_i (EC 1.3.1.9), no gene assigned.
- H(+) + NADH(2-) + a trans hexadecenoyl-[acp] <=> a palmitoyl-[acp] + NAD(+) in the intracellular. MNXR23954_i (EC 1.3.1.9), no gene assigned.
- H(+) + diphosphate(3-) + GTP <=> H(+) + guanosine 3'-diphosphate 5'-triphosphate + H2O in the intracellular. MNXR63945_i (EC 3.1.7.2), encoded by MetaCyc_GHCX_1285_MONOMER.
- diphosphate(3-) + AMP + MONOMER0-4166 + phosphate <=> carbamoyl phosphate(2-) + EG10487-MONOMER + ATP in the intracellular. MNXR24304_i (EC 2.1.3.-), encoded by MetaCyc_GHCX_870_MONOMER.
- diphosphate(3-) + RNA <=> RNA + ribonucleoside triphosphate in the intracellular. MNXR14612_i (EC 2.7.7.48, 2.7.7.6), encoded by MetaCyc_GHCX_800_MONOMER or MetaCyc_GHCX_207_MONOMER or MetaCyc_GHCX_1286_MONOMER.
- RNA + ribonucleoside diphosphate <=> RNA + phosphate in the intracellular. MNXR17217_i (EC 2.7.7.56, 2.7.7.8), encoded by MetaCyc_GHCX_239_MONOMER.
- H(+) + ATP + ribonucleoside diphosphate <=> ribonucleoside triphosphate + ADP in the intracellular. ATP:nucleoside-diphosphate phosphotransferase (EC 2.7.4.6), encoded by MetaCyc_GHCX_1492_MONOMER.
- Dimethylallyl diphosphate + polynucleotide <=> diphosphate(3-) + a tRNA containing N6-dimethylallyladenosine in the intracellular. MNXR63935_i (EC 2.5.1.75), encoded by MetaCyc_GHCX_1780_MONOMER.
- H(+) + MoO2-molybdopterin cofactor + GTP <=> diphosphate(3-) + Mo(VI)-molybdopterin guanine dinucleotide in the intracellular. MNXR63860_i (EC 2.7.7.77), encoded by MetaCyc_GHCX_735_MONOMER.
- 2'-deoxyribonucleoside triphosphate + DNA <=> diphosphate(3-) + DNA in the intracellular. Deoxynucleoside triphosphate:DNA deoxynucleotidyltransferase (EC 2.7.7.31, 2.7.7.49, 2.7.7.7), encoded by MetaCyc_GHCX_293_MONOMER or MetaCyc_GHCX_374_MONOMER or MetaCyc_GHCX_773_MONOMER or MetaCyc_GHCX_1005_MONOMER or MetaCyc_GHCX_3_MONOMER or MetaCyc_GHCX_1259_MONOMER or MetaCyc_GHCX_1543_MONOMER or MetaCyc_GHCX_1730_MONOMER.
- H2O + a RNA-DNA hybrid <=> DNA + a nucleoside monophosphate in the intracellular. MNXR61655_i (EC 3.1.26.4), encoded by MetaCyc_GHCX_1617_MONOMER or MetaCyc_GHCX_433_MONOMER.
- H2O + single-stranded DNA <=> a single-stranded oligodeoxyribonucleotide + a nucleoside monophosphate in the intracellular. MNXR61637_i (EC 3.1.11.6), encoded by MetaCyc_GHCX_1297_MONOMER.
- a tRNA precursor with a 5' extension and a short 3' extension <=> a tRNA precursor with a 5' extension + a nucleoside monophosphate in the intracellular. MNXR38001_i (EC 3.1.13.5), no gene assigned.
- a tRNA precursor with a 5' extension <=> a single-stranded RNA + an uncharged tRNA in the intracellular. MNXR24308_i (EC 3.1.26.5), encoded by MetaCyc_GHCX_655_MONOMER.
- a tRNA precursor with a 5' extension and a short 3' extension <=> a single-stranded RNA + a tRNA precursor with a short 3' extension in the intracellular. MNXR19665_i (EC 3.1.26.5), encoded by MetaCyc_GHCX_655_MONOMER.
- RNase III mRNA processing substrate <=> RNase III processing product mRNA + 2 a single-stranded RNA in the intracellular. MNXR19663_i (EC 3.1.26.3), encoded by MetaCyc_GHCX_1618_MONOMER.
- a tRNA precursor with a short 3' extension <=> an uncharged tRNA + a nucleoside monophosphate in the intracellular. MNXR38002_i (EC 3.1.13.5), no gene assigned.
- ribonucleoside diphosphate + an uncharged tRNA <=> a tRNA precursor with a short 3' extension + phosphate in the intracellular. MNXR38000_i (EC 2.7.7.56), no gene assigned.
- a tRNA precursor with a 5' extension and a long 3' trailer <=> a tRNA precursor with a 5' extension + a nucleoside monophosphate in the intracellular. MNXR37944_i (EC 3.1.13.1), encoded by MetaCyc_GHCX_375_MONOMER.
- ribonucleoside diphosphate + a tRNA precursor with a 5' extension <=> a tRNA precursor with a 5' extension and a short 3' extension + phosphate in the intracellular. MNXR37999_i (EC 2.7.7.56), no gene assigned.
- a polycistronic tRNA precursor <=> a tRNA precursor with a 5' extension and a short 3' extension + a polycistronic tRNA precursor in the intracellular. MNXR24313_i (EC 3.1.26.12), no gene assigned.
- a tRNA precursor with a 5' extension and a long 3' trailer <=> a tRNA precursor with a 5' extension and a short 3' extension + a nucleoside monophosphate in the intracellular. MNXR37998_i (EC 3.1.13.1), encoded by MetaCyc_GHCX_239_MONOMER.
- RNase R degradation substrate RNA: + H2O <=> a nucleoside monophosphate + a diribonucleotide: in the intracellular. RXN0-7023, encoded by MetaCyc_GHCX_375_MONOMER.
- DNA <=> DNA + a nucleoside monophosphate in the intracellular. MNXR36846_i (EC 3.1.11.2), encoded by MetaCyc_GHCX_1634_MONOMER.
- H2O + DNA <=> a 5'-phospho terminated DNA + a 3'-hydroxy terminated DNA in the intracellular. MNXR61647_i (EC 3.1.21.7), encoded by MetaCyc_GHCX_301_MONOMER.
- a polycistronic tRNA precursor <=> a polycistronic tRNA precursor + a tRNA precursor with a 5' extension and a long 3' trailer in the intracellular. MNXR24306_i (EC 3.1.26.12), no gene assigned.
- diphosphate(3-) + AMP + a 2,3,4-saturated fatty acyl CoA <=> CoA + ATP + a 2,3,4-saturated fatty acid in the intracellular. MNXR61858_i (EC 6.2.1.3), encoded by MetaCyc_GHCX_1731_MONOMER.
- 2 H(+) + diphosphate(3-) + AMP + a [tRNAIle2]-2-lysidine34 <=> a [tRNAIle2]-cytidine34 + ATP + L-lysinium(1+) in the intracellular. MNXR63196_i (EC 6.3.4.19), encoded by MetaCyc_GHCX_508_MONOMER.
- H(+) + a (5')ppPur-mRNA + GTP <=> diphosphate(3-) + a G(5')ppPur-mRNA in the intracellular. MNXR20561_i (EC 2.7.7.50), encoded by MetaCyc_GHCX_1406_MONOMER.
- Dimethylallyl diphosphate + 3-methyl-1-(2,4,6-trihydroxyphenyl)butan-1-one <=> H(+) + 4-prenylphlorisovalerophenone + diphosphate(3-) in the intracellular. MNXR63392_i (EC 2.5.1.-), encoded by MetaCyc_GHCX_326_MONOMER.
- diphosphate(3-) + diprenylphlorisovalerophenone <=> 4-prenylphlorisovalerophenone + Dimethylallyl diphosphate in the intracellular. MNXR63391_i (EC 2.5.1.-), encoded by MetaCyc_GHCX_326_MONOMER.
- diphosphate(3-) + diprenylphlorisobutyrophenone <=> 4-prenylphlorisobutyrophenone + Dimethylallyl diphosphate in the intracellular. MNXR63394_i (EC 2.5.1.-), encoded by MetaCyc_GHCX_326_MONOMER.
- H(+) + 2 phosphate <=> diphosphate(3-) + H2O in the intracellular. diphosphate phosphohydrolase (EC 3.6.1.1), encoded by MetaCyc_GHCX_296_MONOMER or MetaCyc_GHCX_1605_MONOMER.
- ATP + messenger RNA <=> diphosphate(3-) + messenger RNA in the intracellular. MNXR62071_i (EC 2.7.7.19), encoded by MetaCyc_GHCX_1265_MONOMER.
- 2-Amino-4-hydroxy-6-hydroxymethyl-7,8-dihydropteridine diphosphate + 4-(β-D-ribofuranosyl)aminobenzene-5'-phosphate <=> 2 H(+) + diphosphate(3-) + 7,8-H2pterin-6-yl-methyl-4-(β-D-ribofuranosyl)aminobenzene 5'-phosphate in the intracellular. MNXR55232_i, encoded by MetaCyc_GHCX_1006_MONOMER.
- ADP + phosphate + succinyl-CoA <=> CoA + succinate(2-) + ATP in the intracellular. MNXR64187_i (EC 6.2.1.5), encoded by MetaCyc_GHCX_1142_MONOMER or MetaCyc_GHCX_1141_MONOMER.
- H(+) + CoA + succinate(2-) + GTP <=> GDP(2-) + phosphate + succinyl-CoA in the intracellular. MNXR64188_i (EC 6.2.1.4), encoded by MetaCyc_GHCX_1142_MONOMER.
- H(+) + guanosine 3',5'-bis(diphosphate) + AMP <=> ATP + GDP(2-) in the intracellular. MNXR55552_i (EC 2.7.6.5), encoded by MetaCyc_GHCX_1347_MONOMER or MetaCyc_GHCX_1285_MONOMER.
- H2O + dGDP + an oxidized NrdH glutaredoxin-like protein <=> GDP(2-) + a reduced NrdH glutaredoxin-like protein in the intracellular. MNXR63988_i (EC 1.17.4.-), no gene assigned.
- H2O + dADP + an oxidized NrdH glutaredoxin-like protein <=> ADP + a reduced NrdH glutaredoxin-like protein in the intracellular. MNXR63987_i (EC 1.17.4.-), no gene assigned.
- CDP + an oxidized NrdH glutaredoxin-like protein <=> H2O + dCDP + a reduced NrdH glutaredoxin-like protein in the intracellular. MNXR62119_i (EC 1.17.4.-), no gene assigned.
- UDP + a reduced NrdH glutaredoxin-like protein <=> H2O + dUDP + an oxidized NrdH glutaredoxin-like protein in the intracellular. MNXR63986_i (EC 1.17.4.-), no gene assigned.
- (S)-2,3,4,5-tetrahydrodipicolinate(2-) + NADP(+) + H2O <=> (4S)-4-hydroxy-2,3,4,5-tetrahydro-(2S)-dipicolinate + NADPH + H(+) in the intracellular. RXN-14014, encoded by MetaCyc_GHCX_1362_MONOMER.
- H(+) + [protein]-disulfide + NADPH <=> [protein]-dithiol + NADP(+) in the intracellular. protein-dithiol:NADP+ oxidoreductase (EC 1.8.1.8), encoded by MetaCyc_GHCX_984_MONOMER.
- CoA + 3-oxo-fatty acyl-CoA(4-) <=> acetyl-CoA(4-) + a 2,3,4-saturated fatty acyl CoA in the intracellular. MNXR61995_i (EC 2.3.1.16), no gene assigned.
- an oxidized electron-transfer flavoprotein + a 2,3,4-saturated fatty acyl CoA <=> a reduced electron-transfer flavoprotein + a trans-2-enoyl-CoA in the intracellular. MNXR61857_i (EC 1.3.8.-), encoded by MetaCyc_GHCX_1172_MONOMER.
- an oxidized electron-transfer flavoprotein + decanoyl-CoA <=> a reduced electron-transfer flavoprotein + trans-dec-2-enoyl-CoA in the intracellular. MNXR63112_i (EC 1.3.8.7), encoded by MetaCyc_GHCX_1172_MONOMER.
- an oxidized electron-transfer flavoprotein + a medium-chain 2,3,4-saturated fatty acyl CoA <=> a reduced electron-transfer flavoprotein + a medium-chain trans-2,3-dehydroacyl-CoA in the intracellular. MNXR62459_i (EC 1.3.8.7), encoded by MetaCyc_GHCX_1172_MONOMER.
- a cis-3-enoyl-CoA <=> a trans-2-enoyl-CoA in the intracellular. MNXR20332_i (EC 5.3.3.8), no gene assigned.
- H(+) + CoA + dTDP-4-acetamido-4,6-dideoxy-D-galactose <=> dTDP-4-amino-4,6-dideoxy-D-galactose + acetyl-CoA(4-) in the intracellular. TDPFUCACTRANS-RXN.c (EC 2.3.1.-, 2.3.1.210), no gene assigned.
- a biotinylated [BCCP dimer] + malonyl-CoA <=> a carboxylated-biotinylated [BCCP dimer] + acetyl-CoA(4-) in the intracellular. MNXR63875_i (EC 6.4.1.2), encoded by MetaCyc_GHCX_230_MONOMER or MetaCyc_GHCX_542_MONOMER or MetaCyc_GHCX_1559_MONOMER.
- 2 a biotinylated [BCCP monomer] <=> a biotinylated [BCCP dimer] in the intracellular. MNXR22800_i, no gene assigned.
- thioredoxin + ribonucleoside diphosphate <=> thioredoxin disulfide + H2O + 2'-deoxyribonucleoside diphosphate in the intracellular. 2'-Deoxyribonucleoside diphosphate:oxidized-thioredoxin 2'-oxidoreductase (EC 1.17.4.1), encoded by MetaCyc_GHCX_197_MONOMER or MetaCyc_GHCX_1735_MONOMER.
- thioredoxin <=> thioredoxin disulfide + 2 e(-) in the intracellular. MNXR64198_i, no gene assigned.
- thioredoxin + alkyl hydroperoxide <=> thioredoxin disulfide + H2O + a primary alcohol in the intracellular. MNXR63926_i (EC 1.11.1.15), encoded by MetaCyc_GHCX_1788_MONOMER or MetaCyc_GHCX_1015_MONOMER.
- [protein]-disulfide + H2O + a primary alcohol <=> alkyl hydroperoxide + 2 peptidyl-cysteine in the intracellular. MNXR61450_i (EC 1.11.1.15), encoded by MetaCyc_GHCX_1015_MONOMER.
- a DNA containing 6-O-methylguanine + peptidyl-cysteine <=> DNA (without 6-O-methylguanine) + a protein-S-methyl-L-cysteine in the intracellular. MNXR61487_i (EC 2.1.1.63), encoded by MetaCyc_GHCX_1426_MONOMER.
- a primary alcohol + phosphate <=> phosphate monoester (0) + H2O in the intracellular. phosphate-monoester phosphohydrolase (EC 3.1.3.1, 3.1.3.2), encoded by MetaCyc_GHCX_227_MONOMER.
- protein polypeptide chain <=> a peptide in the intracellular. MNXR61742_i (EC 3.4.11.15, 3.4.11.20, 3.4.11.21, 3.4.11.3, 3.4.11.6, 3.4.18.1, 3.4.21.-, 3.4.21.1, 3.4.21.10, 3.4.21.100, 3.4.21.102, 3.4.21.103, 3.4.21.106, 3.4.21.107, 3.4.21.108, 3.4.21.109, 3.4.21.112, 3.4.21.117, 3.4.21.118, 3.4.21.12, 3.4.21.19, 3.4.21.2, 3.4.21.20, 3.4.21.25, 3.4.21.26, 3.4.21.3, 3.4.21.34, 3.4.21.35, 3.4.21.36, 3.4.21.37, 3.4.21.39, 3.4.21.4, 3.4.21.48, 3.4.21.49, 3.4.21.50, 3.4.21.53, 3.4.21.57, 3.4.21.59, 3.4.21.61, 3.4.21.62, 3.4.21.63, 3.4.21.64, 3.4.21.65, 3.4.21.66, 3.4.21.67, 3.4.21.70, 3.4.21.71, 3.4.21.76, 3.4.21.78, 3.4.21.79, 3.4.21.80, 3.4.21.81, 3.4.21.82, 3.4.21.90, 3.4.21.91, 3.4.21.92, 3.4.21.93, 3.4.21.94, 3.4.21.96, 3.4.21.97, 3.4.21.99, 3.4.22.1, 3.4.22.10, 3.4.22.15, 3.4.22.16, 3.4.22.2, 3.4.22.25, 3.4.22.27, 3.4.22.3, 3.4.22.30, 3.4.22.31, 3.4.22.32, 3.4.22.33, 3.4.22.34, 3.4.22.35, 3.4.22.37, 3.4.22.38, 3.4.22.39, 3.4.22.41, 3.4.22.42, 3.4.22.43, 3.4.22.44, 3.4.22.46, 3.4.22.47, 3.4.22.48, 3.4.22.50, 3.4.22.51, 3.4.22.52, 3.4.22.6, 3.4.22.67, 3.4.22.7, 3.4.22.8, 3.4.23.1, 3.4.23.12, 3.4.23.16, 3.4.23.18, 3.4.23.19, 3.4.23.2, 3.4.23.20, 3.4.23.21, 3.4.23.22, 3.4.23.23, 3.4.23.24, 3.4.23.25, 3.4.23.26, 3.4.23.28, 3.4.23.29, 3.4.23.3, 3.4.23.30, 3.4.23.31, 3.4.23.32, 3.4.23.34, 3.4.23.40, 3.4.23.41, 3.4.23.42, 3.4.23.44, 3.4.23.47, 3.4.23.49, 3.4.23.5, 3.4.24.1, 3.4.24.11, 3.4.24.12, 3.4.24.15, 3.4.24.17, 3.4.24.18, 3.4.24.20, 3.4.24.21, 3.4.24.22, 3.4.24.23, 3.4.24.24, 3.4.24.25, 3.4.24.26, 3.4.24.27, 3.4.24.28, 3.4.24.29, 3.4.24.30, 3.4.24.31, 3.4.24.33, 3.4.24.34, 3.4.24.35, 3.4.24.36, 3.4.24.37, 3.4.24.38, 3.4.24.39, 3.4.24.40, 3.4.24.41, 3.4.24.42, 3.4.24.43, 3.4.24.44, 3.4.24.45, 3.4.24.46, 3.4.24.47, 3.4.24.48, 3.4.24.49, 3.4.24.50, 3.4.24.51, 3.4.24.52, 3.4.24.53, 3.4.24.54, 3.4.24.6, 3.4.24.60, 3.4.24.61, 3.4.24.62, 3.4.24.63, 3.4.24.65, 3.4.24.66, 3.4.24.67, 3.4.24.69, 3.4.24.72, 3.4.24.73, 3.4.24.74, 3.4.24.78, 3.4.24.81, 3.4.24.83, 3.4.24.85, 3.4.25.1, 5.3.4.1), encoded by MetaCyc_GHCX_981_MONOMER or MetaCyc_GHCX_554_MONOMER or MetaCyc_GHCX_18_MONOMER or MetaCyc_GHCX_1066_MONOMER or MetaCyc_GHCX_852_MONOMER.
- H2O + a O-sialoglycoprotein <=> a peptide in the intracellular. MNXR61809_i (EC 3.4.24.57), encoded by MetaCyc_GHCX_123_MONOMER.
- H2O + a peptide <=> an L-amino acid + a peptide in the intracellular. MNXR61739_i (EC 3.4.11.1, 3.4.11.14, 3.4.11.16, 3.4.11.9, 3.4.16.5, 3.4.17.1, 3.4.17.18, 3.4.17.19), encoded by MetaCyc_GHCX_1050_MONOMER.
- H2O + a peptide with a leader sequence <=> a leader sequence + a peptide in the intracellular. MNXR61786_i (EC 3.4.21.89), encoded by MetaCyc_GHCX_1041_MONOMER.
- H2O + peptidoglycan <=> N-acetylmuramate + a peptide in the intracellular. MNXR61806_i (EC 3.4.24.32, 3.5.1.28), encoded by MetaCyc_GHCX_1282_MONOMER.
- isocitrate(3-) <=> citrate in the intracellular. citrate hydroxymutase (EC 4.2.1.3), encoded by CHAB381_1421.
- (2S)-2-isopropylmalate(2-) <=> (2R,3S)-3-isopropylmalate(2-) in the intracellular. 3-isopropylmalate dehydratase (EC 4.2.1.33), encoded by CHAB381_0124 or CHAB381_1265 or MetaCyc_GHCX_127_MONOMER or MetaCyc_GHCX_1269_MONOMER.
- a peptidoglycan dimer (meso-diaminopimelate containing) + 2 H2O <=> a peptidoglycan with D,D cross-links (meso-diaminopimelate containing) + 2 D-alanine zwitterion + Undecaprenyl diphosphate in the intracellular. MNXR62348_i (EC 3.4.16.4), encoded by MetaCyc_GHCX_1119_MONOMER.
- 4 H2O + 2 a peptidoglycan dimer (mycobacteria) <=> H(+) + a peptidoglycan with D,D cross-links (mycobacteria) + 4 D-alanine zwitterion + ω, mono-trans,octa-cis-decaprenyl diphosphate in the intracellular. MNXR21182_i, encoded by MetaCyc_GHCX_987_MONOMER.
- H(+) + ω, mono-trans,octa-cis-decaprenyl diphosphate + a peptidoglycan dimer (mycobacteria) <=> 2 N-acetylglucosamine--N-acetylmuramyl-(pentapeptide) pyrophosphoryl-decaprenol in the intracellular. MNXR21372_i (EC 2.4.1.-), encoded by MetaCyc_GHCX_987_MONOMER.
- 4 H2O + 2 a peptidoglycan dimer (mycobacteria) <=> H(+) + a peptidoglycan with L,D cross-links (mycobacteria) + 4 D-alanine zwitterion + ω, mono-trans,octa-cis-decaprenyl diphosphate in the intracellular. MNXR21181_i, no gene assigned.
- undecaprenyldiphosphonato-N-acetyl-(N-acetylglucosaminyl)muramoyl-L-alanyl-gamma-D-glutamyl-L-lysyl-D-alanyl-D-alanine + peptidoglycan <=> peptidoglycan + Undecaprenyl diphosphate in the intracellular. MNXR61525_i (EC 2.4.1.129), encoded by MetaCyc_GHCX_987_MONOMER.
- H(+) + a peptidoglycan dimer (meso-diaminopimelate containing) + Undecaprenyl diphosphate <=> 2 N-acetylmuramoyl-L-alanyl-D-glutamyl-meso-2,6-diaminopimelyl-D-alanyl-D-alanine-diphosphoundecaprenyl-N-acetylglucosamine in the intracellular. MNXR63920_i (EC 2.4.1.129), no gene assigned.
- an AP(apurinic or apyrimidinic) site created by glycosylic bond cleavage <=> AP site removed from DNA in the intracellular. MNXR19648_i (EC 3.1.21.2), encoded by MetaCyc_GHCX_247_MONOMER.
- S-methyl-5-thio-D-ribulose 1-phosphate(2-) <=> 1-methylthio-xylulose 5-phosphate: C6H11O7PS in the intracellular. RXN-14006, no gene assigned.
- (6R)-5,10-methenyltetrahydrofolate + ADP + phosphate <=> (6S)-5-formyltetrahydrofolate(2-) + ATP in the intracellular. MNXR2316_i (EC 6.3.3.2), encoded by MetaCyc_GHCX_1333_MONOMER.
- H2O + nucleoside 3'-phosphate <=> ribonucleoside + phosphate in the intracellular. 3'-Ribonucleotide phosphohydrolase (EC 3.1.3.31, 3.1.3.6), encoded by MetaCyc_GHCX_1317_MONOMER.
- a DNA segment <=> a DNA segment in reverse orientation in the intracellular. MNXR24194_i (EC 5.99.1.-), encoded by MetaCyc_GHCX_1792_MONOMER.
- H(+) + serine zwitterion + phosphate <=> H(+) + O-phosphonatooxyserine(2-) + H2O in the intracellular. MNXR56429_i (EC 3.1.3.3), encoded by MetaCyc_GHCX_1311_MONOMER.
- H2O + N-substituted aminoacyl-tRNA <=> an N-substituted amino acid + polynucleotide in the intracellular. MNXR61873_i (EC 3.1.1.29), encoded by MetaCyc_GHCX_1307_MONOMER.
- H2O + Asn-tRNA(Asn) <=> 2 H(+) + L-asparagine zwitterion + tRNA(Asn) in the intracellular. MNXR62606_i (EC 3.1.1.29), encoded by MetaCyc_GHCX_1307_MONOMER.
- DNA combined with exogenous DNA to form a recombinational junction <=> resolution of recombinational junction formation of two intact strands in the intracellular. MNXR19655_i (EC 3.1.22.4), encoded by MetaCyc_GHCX_1799_MONOMER.
- sn-glycerol 1-phosphate(2-) + a diacylglycerol prolipoprotein <=> a prolipoprotein + sn-glycerol 3-phosphate(2-) in the intracellular. MNXR63856_i, encoded by MetaCyc_GHCX_859_MONOMER.
- a prolipoprotein + H2O <=> a cleaved lipoprotein signal peptide + lipoprotein in the intracellular. MNXR61799_i (EC 3.4.23.36), encoded by MetaCyc_GHCX_1795_MONOMER.
- hexadecanedioyl-CoA: C37H60N7O19P3S + sn-glycerol 3-phosphate(2-) <=> CoA + 1-C16:0-DCA-2-LPA: C19H35O9P in the intracellular. RXN-13805, encoded by MetaCyc_GHCX_1495_MONOMER.
- H(+) + UDP + 2-(alpha-D-galactosyl)-sn-glycerol 3-phosphate(2-) <=> sn-glycerol 3-phosphate(2-) + UDP-alpha-D-galactose in the intracellular. UDP-galactose:sn-glycerol-3-phosphate 2-alpha-D-galactosyltransferase (EC 2.4.1.137), encoded by MetaCyc_GHCX_763_MONOMER or MetaCyc_GHCX_957_MONOMER or MetaCyc_GHCX_1322_MONOMER.
- an MDO-6-(glycerophospho)-D-glucose + 1,2-diacyl-sn-glycerol <=> an MDO-O-glucose + sn-glycerol 3-phosphate(2-) in the intracellular. MNXR62064_i (EC 2.7.8.20), encoded by MetaCyc_GHCX_1562_MONOMER.
- H(+) + a protein N-phospho-L-histidine + ADP <=> ATP + a [protein]-L-histidine in the intracellular. MNXR19579_i (EC 2.7.13.3), encoded by MetaCyc_GHCX_751_MONOMER or MetaCyc_GHCX_1779_MONOMER.
- H2O + cytidine <=> aldehydo-D-ribose + cytosine in the intracellular. MNXR5507_i (EC 3.2.2.-), no gene assigned.
- beta-D-ribose <=> aldehydo-D-ribose in the intracellular. MNXR24255_i, no gene assigned.
- H2O + uridine <=> uracil + aldehydo-D-ribose in the intracellular. MNXR6175_i (EC 3.2.2.3), no gene assigned.
- H2O + adenosine <=> adenine + aldehydo-D-ribose in the intracellular. MNXR20082_i (EC 3.2.2.7), no gene assigned.
- 5'-deoxy-5'-fluoroadenosine + phosphate <=> 5-fluoro-5-deoxy-D-ribose-1-phosphate + adenine in the intracellular. MNXR21687_i (EC 2.4.2.1), encoded by MetaCyc_GHCX_1749_MONOMER.
- 5-fluoro-5-deoxy-D-ribose-1-phosphate <=> 5-fluoro-5-deoxy-d-ribulose-1-phosphate in the intracellular. MNXR21688_i (EC 5.3.1.-), no gene assigned.
- fluoroacetaldehyde + glycerone phosphate <=> 5-fluoro-5-deoxy-d-ribulose-1-phosphate in the intracellular. MNXR21689_i, no gene assigned.
- 5'-chloro-5'-deoxyadenosine + phosphate <=> 5-chloro-5-deoxyribose 1-phosphate + adenine in the intracellular. MNXR21667_i (EC 2.4.2.1), encoded by MetaCyc_GHCX_1749_MONOMER.
- uracil + a DNA containing abasic site <=> a DNA containing a mismatch + H2O in the intracellular. MNXR21191_i (EC 3.2.2.28), encoded by MetaCyc_GHCX_829_MONOMER.
- thymine + a DNA containing abasic site <=> a DNA containing a mismatch + H2O in the intracellular. MNXR21192_i (EC 3.2.2.29), encoded by MetaCyc_GHCX_829_MONOMER.
- uracil + an AP(apurinic or apyrimidinic) site created by glycosylic bond cleavage <=> a DNA with uracil in the intracellular. MNXR24137_i (EC 3.2.2.27), encoded by MetaCyc_GHCX_349_MONOMER.
- DNA containing a base with lesion + H2O <=> base with lesion + a DNA containing abasic site in the intracellular. MNXR24122_i (EC 3.2.2.28), encoded by MetaCyc_GHCX_829_MONOMER.
- a 3'-terminal unsaturated sugar + a 5'-phosphopolynucleotide <=> a DNA containing abasic site in the intracellular. MNXR20028_i (EC 4.2.99.18), encoded by MetaCyc_GHCX_471_MONOMER or MetaCyc_GHCX_1226_MONOMER.
- H(+) + phenol + sulfate <=> aryl sulfate + H2O in the intracellular. aryl-sulfate sulfohydrolase (EC 3.1.6.1), encoded by MetaCyc_GHCX_670_MONOMER or MetaCyc_GHCX_754_MONOMER.
- ATP + double-stranded DNA <=> a negatively supercoiled DNA + ADP + phosphate in the intracellular. MNXR61838_i (EC 5.99.1.3), encoded by MetaCyc_GHCX_4_MONOMER or MetaCyc_GHCX_1248_MONOMER.
- a negatively supercoiled DNA <=> a relaxed DNA in the intracellular. MNXR20040_i (EC 5.99.1.2), encoded by MetaCyc_GHCX_166_MONOMER or MetaCyc_GHCX_1556_MONOMER.
- peptidylproline (ω = 180) <=> peptidylproline (ω = 0) in the intracellular. MNXR49336_i (EC 5.2.1.8), encoded by MetaCyc_GHCX_17_MONOMER or MetaCyc_GHCX_701_MONOMER or MetaCyc_GHCX_1080_MONOMER or MetaCyc_GHCX_1225_MONOMER or MetaCyc_GHCX_1431_MONOMER or MetaCyc_GHCX_1757_MONOMER.
- a DNA containing a apyrimidinic site <=> a damaged DNA pyrimidine in the intracellular. MNXR24138_i (EC 4.2.99.18), encoded by MetaCyc_GHCX_1226_MONOMER.
- a cis-Δ3-decenoyl-[acp] <=> a trans-Δ2-decenoyl-[acp] in the intracellular. MNXR20037_i (EC 5.3.3.14), no gene assigned.
- a (R)-3-hydroxycerotoyl-[acp] <=> a trans-hexacos-2-enoyl-[acp] + H2O in the intracellular. MNXR20822_i (EC 2.3.1.-), no gene assigned.
- a purine 2'-deoxyribonucleoside: + phosphate <=> purine nucleobase + 2-deoxy-alpha-D-ribose 1-phosphate(2-) in the intracellular. RXN-14029, encoded by MetaCyc_GHCX_1749_MONOMER.
- purine ribonucleoside + arsenate(2-) <=> ribose-1-arsenate + purine nucleobase in the intracellular. MNXR37677_i (EC 2.4.2.1), encoded by MetaCyc_GHCX_1749_MONOMER.
- purine ribonucleoside + phosphate <=> alpha-D-ribose 1-phosphate(2-) + purine nucleobase in the intracellular. MNXR37237_i (EC 2.4.2.1), encoded by MetaCyc_GHCX_1749_MONOMER.
- (S)-4,5-dihydroxypentane-2,3-dione <=> (2S,4S)-2-methyl-2,4-dihydroxydihydrofuran-3-one in the intracellular. MNXR20792_i, no gene assigned.
- H2O + (2S,4S)-2-methyl-2,4-dihydroxydihydrofuran-3-one <=> (2S,4S)-2-methyl-2,3,3,4-tetrahydroxytetrahydrofuran in the intracellular. MNXR20794_i, no gene assigned.
- 2-Hydroxy-2,4-pentadienoate <=> (3Z)-2-oxopent-3-enoate in the intracellular. MNXR63002_i, no gene assigned.
- pyruvate + hydroxylamine <=> H2O + pyruvate oxime in the intracellular. MNXR22557_i, no gene assigned.
- (S)-4,5-dihydroxypentane-2,3-dione <=> (2R,4S)-2-methyl-2,4-dihydroxydihydrofuran-3-one in the intracellular. MNXR62124_i, no gene assigned.
- H2O + (2R,4S)-2-methyl-2,4-dihydroxydihydrofuran-3-one <=> (2R,4S)-2-methyltetrahydrofuran-2,3,3,4-tetrol in the intracellular. MNXR62125_i, no gene assigned.
- H(+) + dTDP + alpha-D-FucNAc4-(1->4)-beta-D-ManNAcA-(1->4)-D-GlcNAc-undecaprenyl diphosphate <=> beta-D-ManNAcA-(1->4)-alpha-D-GlcNAc-1-diphospho-ditrans,octacis-undecaprenol + dTDP-4-acetamido-4,6-dideoxy-D-galactose in the intracellular. MNXR61951_i (EC 2.4.1.-), no gene assigned.
- beta-D-glucose 1-phosphate(2-) <=> alpha-D-glucose 1-phosphate(2-) in the intracellular. MNXR37313_i, no gene assigned.
- a (R)-3-hydroxylignoceroyl-[acp] <=> a trans-tetracos-2-enoyl-[acp] + H2O in the intracellular. MNXR24544_i (EC 2.3.1.-), no gene assigned.
- a (R)-3-hydroxyarachidoyl-[acp] <=> a trans-eicos-2-enoyl-[acp] + H2O in the intracellular. MNXR24494_i (EC 2.3.1.-), no gene assigned.
- beta-lactam + H2O <=> a substituted β-amino acid in the intracellular. beta-Lactamhydrolase (EC 3.5.2.6), encoded by MetaCyc_GHCX_741_MONOMER or MetaCyc_GHCX_1698_MONOMER.
- single-stranded DNA <=> a short RNA Segment in the intracellular. MNXR63873_i (EC 2.7.7.-), encoded by MetaCyc_GHCX_1615_MONOMER.
- an insertion sequence element IS30 <=> an insertion sequence IS30 with integrated transposon in the intracellular. MNXR24206_i (EC 2.7.7.-), encoded by MetaCyc_GHCX_70_MONOMER or MetaCyc_GHCX_442_MONOMER or MetaCyc_GHCX_1571_MONOMER.
- [heparan-sulfate]-β-D-glucuronate <=> [heparan-sulfate]-α-L-iduronate in the intracellular. MNXR49145_i (EC 5.1.3.17), encoded by MetaCyc_GHCX_1480_MONOMER.
- a peptidoglycan polymer <=> a peptidoglycan polymer with GlcNAc end + a peptidoglycan polymer with 1,6-anhydromuropeptide end in the intracellular. MNXR24217_i (EC 3.2.1.-), encoded by MetaCyc_GHCX_1382_MONOMER.
- H2O + phosphatidylglycerophosphate (1-octadecenoyl(9Z), 2-palmitoyl) <=> phosphate + 1-18:1-2-16:0-phosphatidylglycerol in the intracellular. MNXR62919_i (EC 3.1.3.27), no gene assigned.
- 6 H(+) + 5-hydroxy-6-methylpyridine-3,4-dicarboxylate <=> 5-formyl-3-hydroxy-2-methylpyidine-4-carboxylate + H2O in the intracellular. MNXR23441_i, no gene assigned.
- H(+) + 4-pyridoxate <=> 5-formyl-3-hydroxy-2-methylpyidine-4-carboxylate in the intracellular. MNXR23442_i, no gene assigned.
- a tRNA pseudouridine38-40 <=> a tRNA uridine38-40 in the intracellular. MNXR48354_i (EC 5.4.99.12), encoded by MetaCyc_GHCX_1013_MONOMER or MetaCyc_GHCX_1113_MONOMER or MetaCyc_GHCX_1293_MONOMER or MetaCyc_GHCX_977_MONOMER.
- myo-inositol + D-galactosylononitol <=> 1D-4-O-methyl-myo-inositol + galactinol in the intracellular. MNXR63492_i (EC 2.4.1.-), encoded by MetaCyc_GHCX_763_MONOMER or MetaCyc_GHCX_957_MONOMER or MetaCyc_GHCX_1322_MONOMER.
- ethanol + phosphate <=> ethyl phosphate(2-) + H2O in the intracellular. MNXR23435_i (EC 3.1.3.1), encoded by MetaCyc_GHCX_227_MONOMER.
- GlcNAc-1,6-anhMurNAc-L-Ala-γ-D-Glu-DAP-D-Ala + H2O <=> N-acetyl-β-D-glucosamine(anhydrous)-N-acetylmuramate + L-alanyl-gamma-D-glutamyl-meso-diaminopimelate-D-alanine in the intracellular. MNXR24228_i (EC 3.5.1.28), encoded by MetaCyc_GHCX_1282_MONOMER.
- 4-fluoro-L-threonine zwitterion + acetaldehyde <=> L-threonine zwitterion + fluoroacetaldehyde in the intracellular. fluoroacetaldehyde:L-threonine aldehydetransferase (EC 2.2.1.8), no gene assigned.
- glycolaldehyde + 2-amino-6-(hydroxymethyl)-7,8-dihydropteridin-4-ol <=> 7,8-dihydromonapterin in the intracellular. MNXR62226_i (EC 4.1.2.25), encoded by MetaCyc_GHCX_1507_MONOMER.
- ADP + single-stranded DNA + phosphate <=> a supercoiled duplex DNA + ATP in the intracellular. MNXR63871_i, encoded by MetaCyc_GHCX_811_MONOMER or MetaCyc_GHCX_994_MONOMER or MetaCyc_GHCX_999_MONOMER or MetaCyc_GHCX_1031_MONOMER or MetaCyc_GHCX_1112_MONOMER.
- glycine + L-tyrosine zwitterion + L-aspartate(1-) + L-lysinium(1+) + L-threonine zwitterion + L-isoleucine zwitterion + L-leucine zwitterion + L-valine zwitterion + L-argininium(1+) + L-asparagine zwitterion + glutamate(1-) + L-glutamine zwitterion + L-proline + L-histidine zwitterion + L-alanine zwitterion + L-serine + L-cysteine zwitterion + L-methionine zwitterion + L-phenylalanine + L-tryptophan zwitterion + AMP + GMP(3-) + CMP + UMP(2-) + dAMP + dGMP(2-) + dCMP(2-) + dTMP + glycogen + ATP => ADP + phosphate + biomass in the biomass. BIOMASS_REACTION, no gene assigned.
- ATP + long chain polyphosphate <=> long chain polyphosphate + ADP in the intracellular. MNXR20651_i (EC 2.7.4.1), encoded by MetaCyc_GHCX_985_MONOMER or MetaCyc_GHCX_1729_MONOMER.